Arabidopsis_lyrata_SEED_model (dengxiao01/model_contorl): Valine, leucine and isoleucine biosynthesis
Organism: Arabidopsis lyrata
8 reactions and 18 genes.
The model file names no subsystems; reactions are grouped by the subsystem or pathway that their identifiers have in BiGG, VMH, KEGG or MetaCyc, so a group may be only a fragment of its pathway.

1. 3-Isopropylmalate hydro-lyase (rxn02811_d0), EC 4.2.1.33
   3-Isopropylmalate <-> H2O + 2-Isopropylmaleate  (stroma_0)
   Genes: 915044 or (938903 or 483411 or 483410)

2. 2-Isopropylmalate hydro-lyase (rxn02789_d0), EC 4.2.1.33
   2-Isopropylmalate <-> H2O + 2-Isopropylmaleate  (stroma_0)
   Genes: 915044 or (938903 or 483411 or 483410)

3. 3-Isopropylmalate:NAD+ oxidoreductase (rxn03062_d0), EC 1.1.1.85
   NAD + 3-Isopropylmalate <-> NADH + H+ + 2-isopropyl-3-oxosuccinate  (stroma_0)
   Genes: 477193 or 488253 or 927449 or 473708

4. 2-Oxo-4-methyl-3-carboxypentanoate decarboxylation (rxn01208_d0)
   H+ + 2-isopropyl-3-oxosuccinate -> CO2 + 4MOP  (stroma_0)
   Genes: unknown gene

5. pyruvate 2 oxobutanoate acetaldehydetransferase decarboxylating d0 (rxn08043_d0), EC 2.2.1.6
   Pyruvate + H+ + 2-Oxobutyrate -> CO2 + 2-Aceto-2-hydroxybutanoate  (stroma_0)
   Genes: 485214 or (488480 or 482103)

6. pyruvate pyruvate acetaldehydetransferase decarboxylating d0 (rxn15021_d0), EC 2.2.1.6, 4.1.3.18
   2 Pyruvate + H+ -> CO2 + (2S)-2-hydroxy-2-methyl-3-oxobutanoate  (stroma_0)
   Genes: 485214 or (488480 or 482103)

7. 2 3 Dihydroxy 3 methylvalerate dehydratase d0 (rxn19545_d0), EC 4.2.1.9
   2,3-Dihydroxy-3-methylvalerate -> H2O + 3MOP  (stroma_0)
   Genes: 930508 or 898995

8. 3 carboxy 3 hydroxy 4 methylpentanoate 3 methyl 2 oxobutanoate lyase CoA acetylating d0 (rxn27497_d0), EC 2.3.3.13, 4.1.3.12
   H2O + Acetyl-CoA + 3-Methyl-2-oxobutanoate -> CoA + H+ + 2-Isopropylmalate  (stroma_0)
   Genes: 941820 or 941819 or 476544 or 472070 or 326599